allOutput (diCenzo-GC/S_meliloti_pSymA_swapping): Fatty acid elongation
Organism: an organism or community that the file does not name
18 reactions and 12 genes.
The model file names no subsystems; reactions are grouped by the subsystem or pathway that their identifiers have in BiGG, VMH, KEGG or MetaCyc, so a group may be only a fragment of its pathway.

- (S)-3-Hydroxytetradecanoyl-CoA <-> H2O + (2E)-Tetradecenoyl-CoA in the cytosol. (S)-3-Hydroxytetradecanoyl-CoA hydro-lyase (EC 4.2.1.17, 4.2.1.74), encoded by smb21633 or smc01806 or smc01669 or smc00976.
- Acetyl-CoA + Lauroyl-CoA <-> CoA + 3-Oxotetradecanoyl-CoA in the cytosol. Lauroyl-CoA:acetyl-CoA C-acyltransferase (EC 2.3.1.16), encoded by smc00262 or smc02228 or smc00966.
- NAD + (S)-3-Hydroxytetradecanoyl-CoA <-> H+ + NADH + 3-Oxotetradecanoyl-CoA in the cytosol. (S)-3-Hydroxytetradecanoyl-CoA:NAD+ oxidoreductase (EC 1.1.1.211, 1.1.1.35), encoded by (smc01638 or smc02227) and smc02227.
- NAD + (S)-Hydroxydecanoyl-CoA <-> H+ + NADH + 3-Oxodecanoyl-CoA in the cytosol. (S)-Hydroxydecanoyl-CoA:NAD+ oxidoreductase (EC 1.1.1.211, 1.1.1.35), encoded by (smc01638 or smc02227) and smc02227.
- Acetyl-CoA + Octanoyl-CoA <-> CoA + 3-Oxodecanoyl-CoA in the cytosol. Octanoyl-CoA:acetyl-CoA C-acyltransferase (EC 2.3.1.16), encoded by smc00262 or smc02228 or smc00966.
- (S)-Hydroxydecanoyl-CoA <-> H2O + (2E)-Decenoyl-CoA in the cytosol. (S)-Hydroxydecanoyl-CoA hydro-lyase (EC 4.2.1.17, 4.2.1.74), encoded by smb21633 or smc01806 or smc01669 or smc00976.
- (S)-3-Hydroxydodecanoyl-CoA <-> H2O + (2E)-Dodecenoyl-CoA in the cytosol. (S)-3-Hydroxydodecanoyl-CoA hydro-lyase (EC 4.2.1.17, 4.2.1.74), encoded by smb21633 or smc01806 or smc01669 or smc00976.
- Acetyl-CoA + Hexanoyl-CoA <-> CoA + 3-Oxooctanoyl-CoA in the cytosol. Hexanoyl-CoA:acetyl-CoA C-acyltransferase (EC 2.3.1.16), encoded by smc00262 or smc02228 or smc00966.
- NAD + (S)-Hydroxyoctanoyl-CoA <-> H+ + NADH + 3-Oxooctanoyl-CoA in the cytosol. (S)-Hydroxyoctanoyl-CoA:NAD+ oxidoreductase (EC 1.1.1.211, 1.1.1.35), encoded by (smc01638 or smc02227) and smc02227.
- NAD + (S)-3-Hydroxyhexadecanoyl-CoA <-> H+ + NADH + 3-Oxopalmitoyl-CoA in the cytosol. (S)-3-Hydroxyhexadecanoyl-CoA:NAD+ oxidoreductase (EC 1.1.1.211, 1.1.1.35), encoded by (smc01638 or smc02227) and smc02227.
- Acetyl-CoA + Myristoyl-CoA <-> CoA + 3-Oxopalmitoyl-CoA in the cytosol. myristoyl-CoA:acetylCoA C-myristoyltransferase (EC 2.3.1.155, 2.3.1.16), encoded by smc00262 or smc02228 or smc00966.
- NAD + (S)-3-Hydroxydodecanoyl-CoA <-> H+ + NADH + 3-Oxododecanoyl-CoA in the cytosol. (S)-3-Hydroxydodecanoyl-CoA:NAD+ oxidoreductase (EC 1.1.1.211, 1.1.1.35), encoded by (smc01638 or smc02227) and smc02227.
- Acetyl-CoA + Decanoyl-CoA <-> CoA + 3-Oxododecanoyl-CoA in the cytosol. Decanoyl-CoA:acetyl-CoA C-acyltransferase (EC 2.3.1.16), encoded by smc00262 or smc02228 or smc00966.
- (S)-Hydroxyhexanoyl-CoA <-> H2O + (2E)-Hexenoyl-CoA in the cytosol. (S)-Hydroxyhexanoyl-CoA hydro-lyase (EC 4.2.1.-, 4.2.1.17, 4.2.1.74), encoded by smb21633 or smc01806 or smc01669 or smc00976.
- Acetyl-CoA + Butyryl-CoA <-> CoA + 3-Oxohexanoyl-CoA in the cytosol. Acetyl-CoA:acetyl-CoA C-acetyltransferase (EC 2.3.1.16, 2.3.1.9), encoded by (smc00262 or smc02228 or smc00966) or (smb20589 or smc02228 or smc00966 or sma1450 or smc03879).
- NAD + (S)-Hydroxyhexanoyl-CoA <-> H+ + NADH + 3-Oxohexanoyl-CoA in the cytosol. (S)-Hydroxyhexanoyl-CoA:NAD+ oxidoreductase (EC 1.1.1.211, 1.1.1.35), encoded by (smc01638 or smc02227) and smc02227.
- (S)-3-Hydroxyhexadecanoyl-CoA <-> H2O + (2E)-Hexadecenoyl-CoA in the cytosol. (S)-3-Hydroxyhexadecanoyl-CoA hydro-lyase (EC 4.2.1.17, 4.2.1.74), encoded by smb21633 or smc01806 or smc01669 or smc00976.
- (S)-Hydroxyoctanoyl-CoA <-> H2O + (2E)-Octenoyl-CoA in the cytosol. (S)-Hydroxyoctanoyl-CoA hydro-lyase (EC 4.2.1.17, 4.2.1.74), encoded by smb21633 or smc01806 or smc01669 or smc00976.

Genes: smb21633, smc01806, smc01669, smc00976, smc00262, smc02228, smc00966, smc01638, smc02227, smb20589, sma1450, smc03879